Pyruvate metabolism in Lacticaseibacillus rhamnosus
Subsystem of Lactobacillus rhamnosus strain 988_LRHA (Tjmoutinho/Lactobacillus), a genome-scale metabolic model of Lacticaseibacillus rhamnosus. It holds 10 reactions and 20 genes.
The model file names no subsystems; reactions are grouped by the subsystem or pathway that their identifiers have in BiGG, VMH, KEGG or MetaCyc, so a group may be only a fragment of its pathway.

- 2 Cytochrome c3+ + D-Lactate <=> Pyruvate + 2 H+ + 2 Cytochrome c2+ in the cytosol. (R)-Lactate:ferricytochrome-c 2-oxidoreductase (EC 1.1.2.4), encoded by 47715__SBML_DOTtSBML_DOT__peg_._1031 or 47715__SBML_DOTtSBML_DOT__peg_._2484 or 47715__SBML_DOTtSBML_DOT__peg_._624.
- O2 + Phosphate + Pyruvate + H+ => CO2 + H2O2 + Acetylphosphate in the cytosol. Pyruvate:oxygen 2-oxidoreductase (phosphorylating) (EC 1.2.3.3), encoded by 47715__SBML_DOTtSBML_DOT__peg_._1104 or 47715__SBML_DOTtSBML_DOT__peg_._523.
- NAD + D-Lactate <=> NADH + Pyruvate + H+ in the cytosol. (R)-Lactate:NAD+ oxidoreductase (EC 1.1.1.28), encoded by (47715__SBML_DOTtSBML_DOT__peg_._1031 or 47715__SBML_DOTtSBML_DOT__peg_._2484 or 47715__SBML_DOTtSBML_DOT__peg_._624) or (47715__SBML_DOTtSBML_DOT__peg_._1031 or 47715__SBML_DOTtSBML_DOT__peg_._2484 or 47715__SBML_DOTtSBML_DOT__peg_._624).
- 2 Cytochrome c3+ + L-Lactate <=> Pyruvate + 2 H+ + 2 Cytochrome c2+ in the cytosol. (S)-Lactate:ferricytochrome-c 2-oxidoreductase (EC 1.1.2.3), encoded by 47715__SBML_DOTtSBML_DOT__peg_._1726 or 47715__SBML_DOTtSBML_DOT__peg_._2700 or 47715__SBML_DOTtSBML_DOT__peg_._3004 or 47715__SBML_DOTtSBML_DOT__peg_._570.
- ATP + Phosphate + Pyruvate <=> PPi + AMP + Phosphoenolpyruvate + 2 H+ in the cytosol. ATP:pyruvate,phosphate phosphotransferase (EC 2.7.9.1), encoded by 47715__SBML_DOTtSBML_DOT__peg_._3050.
- Acetyl-CoA + Formate <=> CoA + Pyruvate in the cytosol. Acetyl-CoA:formate C-acetyltransferase (EC 2.3.1.54), encoded by 47715__SBML_DOTtSBML_DOT__peg_._1558 or 47715__SBML_DOTtSBML_DOT__peg_._1557.
- Oxaloacetate + H+ => CO2 + Pyruvate in the cytosol. oxaloacetate carboxy-lyase (pyruvate-forming) (EC 1.1.1.38, 1.1.1.40, 4.1.1.112), encoded by 47715__SBML_DOTtSBML_DOT__peg_._1004 or 47715__SBML_DOTtSBML_DOT__peg_._996 or 47715__SBML_DOTtSBML_DOT__peg_._997 or 47715__SBML_DOTtSBML_DOT__peg_._721.
- NAD + L-Malate => NADH + CO2 + Pyruvate in the cytosol. (S)-malate:NAD+ oxidoreductase (decarboxylating) (EC 1.1.1.38, 1.1.1.39), encoded by 47715__SBML_DOTtSBML_DOT__peg_._2071.
- NADP + L-Malate => NADPH + CO2 + Pyruvate in the cytosol. (S)-Malate:NADP+ oxidoreductase(oxaloacetate-decarboxylating) (EC 1.1.1.40), encoded by 47715__SBML_DOTtSBML_DOT__peg_._2781.
- L-Lactate <=> Formate + Acetaldehyde in the cytosol. (S)-lactate acetaldehyde-lyase (formate-forming) (EC 4.1.2.36), encoded by 47715__SBML_DOTtSBML_DOT__peg_._60 or 47715__SBML_DOTtSBML_DOT__peg_._757.